KBase model GCF_001688625.1: Exchange and demand reactions
Organism: Flavonifractor plautii
101 reactions.

Boundary reactions, extracellular space, leaves the system: Gly-Gln; ARSENOBETAINE; Amylotriose; BET; Gly-Cys; Cytosine; L-methionine R-oxide; Sulfoacetate; hexanesulfonate; Acetoacetate; Gly-Met; Taurine; Spermidine; Maltohexaose; L-Cysteate; chromate; gly-asp-L; Vitamin B12; Butyro-betaine; L-Alanine; Fumarate; Butyrate; Gly-Phe; Ornithine; Thyminose; Glycerol-3-phosphate; Isethionate; Thiamin; D-Methionine; Hg2+; Maltose; MOPS; Ala-His; Uracil; Cys-Gly; L-Valine; Ala-Gln; Cd2+; BIOT; Cbl; L-alanylglycine; Ala-Leu; L-Methionine S-oxide; L-Glutamate; L-Arabinose; Pb; L-Methionine; Allantoin; CO2; Succinate; Vitamin B12r; L-Arginine; Gly-Tyr; Riboflavin; (R)-3-Hydroxybutanoate; ala-L-asp-L; Gly-Leu; methanesulfonate; ala-L-glu-L; L-Lysine; Nitrate; Ferrichrome; gly-glu-L; met-L-ala-L; Aminoethanol; L-Leucine; 4-Hydroxy-benzylalcohol; D-Ribose; gly-pro-L; PPi; Putrescine; L-Proline; ethanesulfonate; L-Isoleucine; XAN; HYXN; butanesulfonate; Formate; ala-L-Thr-L; crotonobetaine; gly-asn-L.
Boundary reactions, extracellular space, both ways: Fe2+; Ca2+; O2; H+; Sulfate; Mn2+; Cl-; fe3; K+; Co2+; Phosphate; Cu2+; Zn2+; Mg; D-Glucose; NH3; Na+; H2O.
Boundary reactions, cytosol, leaves the system: Biomass; glycogen(n-1).